Pathway: Arginine and proline metabolism - Psychrobacter sp. G
KEGG pathway pso00330
Organism: Psychrobacter sp. G (Prokaryotes > Bacteria > other Gammaproteobacteria > Psychrobacter)
Genes are placed on KEGG's reference pathway by orthology. The organism may not use every step.
Class: Metabolism > Amino acid metabolism

Proline biosynthesis, glutamate => proline (module M00015, complete in this genome):
1. L-Glutamate => L-Glutamyl 5-phosphate. ATP + L-Glutamate <=> ADP + L-Glutamyl 5-phosphate (R00239, EC 2.7.2.11). Catalysed by glutamate 5-kinase: PSYCG_08670.
2. L-Glutamyl 5-phosphate => L-Glutamate 5-semialdehyde. L-Glutamate 5-semialdehyde + Orthophosphate + NADP+ <=> L-Glutamyl 5-phosphate + NADPH + H+ (R03313, EC 1.2.1.41). Catalysed by glutamate-5-semialdehyde dehydrogenase: proA (PSYCG_01860).
3. L-Glutamate 5-semialdehyde <=> (S)-1-Pyrroline-5-carboxylate. L-Glutamate 5-semialdehyde <=> (S)-1-Pyrroline-5-carboxylate + H2O (R03314). Non-enzymatic.
4. (S)-1-Pyrroline-5-carboxylate <=> L-Proline. L-Proline + NADP+ <=> (S)-1-Pyrroline-5-carboxylate + NADPH + H+ (R01251, EC 1.5.1.2). Catalysed by pyrroline-5-carboxylate reductase: PSYCG_01090.

Polyamine biosynthesis, arginine => ornithine => putrescine (module M00134, complete in this genome):
1. L-Arginine => L-Ornithine. L-Arginine + H2O <=> L-Ornithine + Urea (R00551, EC 3.5.3.1). Catalysed by arginase: PSYCG_09550.
2. L-Ornithine => Putrescine. L-Ornithine <=> Putrescine + CO2 (R00670, EC 4.1.1.17). Catalysed by ornithine decarboxylase: PSYCG_00370.

Proline degradation, proline => glutamate (module M00970, complete in this genome):
1. L-Proline => (S)-1-Pyrroline-5-carboxylate. L-Proline + Quinone <=> (S)-1-Pyrroline-5-carboxylate + Hydroquinone (R01253, EC 1.5.5.2). Catalysed by RHH-type transcriptional regulator, proline utilization regulon repressor / proline dehydrogenase / delta 1-pyrroline-5-carboxylate dehydrogenase: PSYCG_05965.
2. (S)-1-Pyrroline-5-carboxylate <=> L-Glutamate 5-semialdehyde. L-Glutamate 5-semialdehyde <=> (S)-1-Pyrroline-5-carboxylate + H2O (R03314). Non-enzymatic.
3. L-Glutamate 5-semialdehyde => L-Glutamate. L-Glutamate 5-semialdehyde + NADP+ + H2O <=> L-Glutamate + NADPH + H+ (R13148, EC 1.2.1.88). Catalysed by RHH-type transcriptional regulator, proline utilization regulon repressor / proline dehydrogenase / delta 1-pyrroline-5-carboxylate dehydrogenase: PSYCG_05965.

GABA biosynthesis, prokaryotes, putrescine => GABA (module M00136, partly present):
1. Putrescine => gamma-L-Glutamylputrescine. Reaction R07414. No gene is listed for this step.
2. gamma-L-Glutamylputrescine => gamma-Glutamyl-gamma-aminobutyraldehyde. gamma-L-Glutamylputrescine + H2O + Oxygen <=> gamma-Glutamyl-gamma-aminobutyraldehyde + Ammonia + Hydrogen peroxide (R07415, EC 1.4.3.-). Catalysed by gamma-glutamylputrescine oxidase: PSYCG_04610.
3. gamma-Glutamyl-gamma-aminobutyraldehyde => 4-(L-gamma-Glutamylamino)butanoate. gamma-Glutamyl-gamma-aminobutyraldehyde + NAD+ + H2O <=> 4-(L-gamma-Glutamylamino)butanoate + NADH + H+ (R07417, EC 1.2.1.99). Catalysed by 4-(gamma-glutamylamino)butanal dehydrogenase: PSYCG_06370. Alternatively: gamma-Glutamyl-gamma-aminobutyraldehyde + NADP+ + H2O <=> 4-(L-gamma-Glutamylamino)butanoate + NADPH + H+ (R07418, EC 1.2.1.99). Catalysed by 4-(gamma-glutamylamino)butanal dehydrogenase: PSYCG_06370.
4. 4-(L-gamma-Glutamylamino)butanoate => 4-Aminobutanoate. 4-(L-gamma-Glutamylamino)butanoate + H2O <=> 4-Aminobutanoate + L-Glutamate (R07419, EC 3.5.1.94). Catalysed by gamma-glutamyl-gamma-aminobutyrate hydrolase: PSYCG_04620.

GABA biosynthesis, eukaryotes, putrescine => GABA (module M00135, partly present):
1. Putrescine => N-Acetylputrescine. Reaction R01156. No gene is listed for this step.
2. N-Acetylputrescine => N4-Acetylaminobutanal. N-Acetylputrescine + H2O + Oxygen <=> N4-Acetylaminobutanal + Ammonia + Hydrogen peroxide (R04025, EC 1.4.3.4). Catalysed by monoamine oxidase: PSYCG_05920, PSYCG_09475.
3. N4-Acetylaminobutanal => 4-Acetamidobutanoate. N4-Acetylaminobutanal + NAD+ + H2O <=> 4-Acetamidobutanoate + NADH + H+ (R05050, EC 1.2.1.3). Catalysed by aldehyde dehydrogenase (NAD+): PSYCG_05320.
4. 4-Acetamidobutanoate => 4-Aminobutanoate. Reaction R01987. No gene is listed for this step.

Further reactions:
  (S)-1-Pyrroline-5-carboxylate <=> L-Proline. L-Proline + NAD+ <=> (S)-1-Pyrroline-5-carboxylate + NADH + H+ (R01248, EC 1.5.1.2). Catalysed by pyrroline-5-carboxylate reductase: PSYCG_01090.
  4-Guanidinobutanamide => 4-Guanidinobutanoate. 4-Guanidinobutanamide + H2O <=> 4-Guanidinobutanoate + Ammonia (R03180, EC 3.5.1.4). Catalysed by amidase: PSYCG_02430.
  4-Guanidinobutanoate <=> 4-Aminobutanoate. 4-Guanidinobutanoate + H2O <=> 4-Aminobutanoate + Urea (R01990, EC 3.5.3.7). Catalysed by guanidinobutyrase: PSYCG_08130.
  Agmatine => N-Carbamoylputrescine. Agmatine + H2O <=> N-Carbamoylputrescine + Ammonia (R01416, EC 3.5.3.12). Catalysed by agmatine deiminase: PSYCG_04595.
  N-Carbamoylputrescine => Putrescine. N-Carbamoylputrescine + H2O <=> Putrescine + CO2 + Ammonia (R01152, EC 3.5.1.53). Catalysed by N-carbamoylputrescine amidase: PSYCG_04600.
  4-Aminobutyraldehyde => 4-Aminobutanoate. 4-Aminobutyraldehyde + NADP+ + H2O <=> 4-Aminobutanoate + NADPH + H+ (R01986, EC 1.2.1.3). Catalysed by aldehyde dehydrogenase (NAD+): PSYCG_05320.
  4-Aminobutyraldehyde => 4-Aminobutanoate. 4-Aminobutyraldehyde + NAD+ + H2O <=> 4-Aminobutanoate + NADH + H+ (R02549, EC 1.2.1.3). Catalysed by aldehyde dehydrogenase (NAD+): PSYCG_05320.
  Carboxyspermidine => Spermidine. Carboxyspermidine <=> Spermidine + CO2 (R09081, EC 4.1.1.96). Catalysed by carboxynorspermidine decarboxylase: PSYCG_07870.
  L-Glutamate 5-semialdehyde => L-Glutamate. L-Glutamate 5-semialdehyde + NAD+ + H2O <=> L-Glutamate + NADH + H+ (R00245, EC 1.2.1.88). Catalysed by RHH-type transcriptional regulator, proline utilization regulon repressor / proline dehydrogenase / delta 1-pyrroline-5-carboxylate dehydrogenase: PSYCG_05965.
  (S)-1-Pyrroline-5-carboxylate => L-Glutamate. (S)-1-Pyrroline-5-carboxylate + NAD+ + 2 H2O <=> L-Glutamate + NADH + H+ (R00707, EC 1.2.1.88). Catalysed by RHH-type transcriptional regulator, proline utilization regulon repressor / proline dehydrogenase / delta 1-pyrroline-5-carboxylate dehydrogenase: PSYCG_05965.
  L-1-Pyrroline-3-hydroxy-5-carboxylate => Hydroxyproline. Hydroxyproline + NAD+ <=> L-1-Pyrroline-3-hydroxy-5-carboxylate + NADH + H+ (R03291, EC 1.5.1.2). Catalysed by pyrroline-5-carboxylate reductase: PSYCG_01090.
  L-1-Pyrroline-3-hydroxy-5-carboxylate => Hydroxyproline. Hydroxyproline + NADP+ <=> L-1-Pyrroline-3-hydroxy-5-carboxylate + NADPH + H+ (R03293, EC 1.5.1.2). Catalysed by pyrroline-5-carboxylate reductase: PSYCG_01090.
  L-4-Hydroxyglutamate semialdehyde => L-erythro-4-Hydroxyglutamate. L-erythro-4-Hydroxyglutamate + NADH + H+ <=> L-4-Hydroxyglutamate semialdehyde + NAD+ + H2O (R05051, EC 1.2.1.88). Catalysed by RHH-type transcriptional regulator, proline utilization regulon repressor / proline dehydrogenase / delta 1-pyrroline-5-carboxylate dehydrogenase: PSYCG_05965.
  L-1-Pyrroline-3-hydroxy-5-carboxylate => L-erythro-4-Hydroxyglutamate. L-1-Pyrroline-3-hydroxy-5-carboxylate + NAD+ + 2 H2O <=> L-erythro-4-Hydroxyglutamate + NADH + H+ (R04444, EC 1.2.1.88). Catalysed by RHH-type transcriptional regulator, proline utilization regulon repressor / proline dehydrogenase / delta 1-pyrroline-5-carboxylate dehydrogenase: PSYCG_05965.
  L-1-Pyrroline-3-hydroxy-5-carboxylate => L-erythro-4-Hydroxyglutamate. L-1-Pyrroline-3-hydroxy-5-carboxylate + NADP+ + 2 H2O <=> L-erythro-4-Hydroxyglutamate + NADPH + H+ (R04445, EC 1.2.1.88). Catalysed by RHH-type transcriptional regulator, proline utilization regulon repressor / proline dehydrogenase / delta 1-pyrroline-5-carboxylate dehydrogenase: PSYCG_05965.
  L-Ornithine <=> L-Proline. L-Ornithine <=> L-Proline + Ammonia (R00671, EC 4.3.1.12). Catalysed by ornithine cyclodeaminase: PSYCG_09555.
  Carboxynorspermidine => Norspermidine. Carboxynorspermidine <=> Norspermidine + CO2 (R09082, EC 4.1.1.96). Catalysed by carboxynorspermidine decarboxylase: PSYCG_07870.

Modules complete in this genome:
  Polyamine biosynthesis, arginine => ornithine => putrescine (M00134)
  Proline biosynthesis, glutamate => proline (M00015)
  Proline degradation, proline => glutamate (M00970)
